AGORA2 Staphylococcus epidermidis NIHLM040: Transport, extracellular (part 2 of 2)
Organism: Staphylococcus epidermidis NIHLM040
173 reactions and 134 genes.

- ATP [cytosol] + Glycyl-L-glutamate [extracellular space] + Water [cytosol] -> ADP [cytosol] + Glycyl-L-glutamate [cytosol] + proton [cytosol] + hydrogenphosphate [cytosol]. Glycyl-L-glutamate transport via ABC system, encoded by HMPREF9986_RS06470 or HMPREF9986_RS06460 or HMPREF9986_RS06465 or HMPREF9986_RS07890 or HMPREF9986_RS06475. MetaNetX MNXR66729.
- Glycylleucine [extracellular space] + proton [extracellular space] -> Glycylleucine [cytosol] + proton [cytosol]. Transport of Glycylleucine by the Apical Pept1 Amino Acid Transporters, encoded by HMPREF9986_RS06470 or HMPREF9986_RS06460 or HMPREF9986_RS06465 or HMPREF9986_RS07890 or HMPREF9986_RS06475. MetaNetX MNXR100350.
- ATP [cytosol] + Glycyl-L-methionine [extracellular space] + Water [cytosol] -> ADP [cytosol] + Glycyl-L-methionine [cytosol] + proton [cytosol] + hydrogenphosphate [cytosol]. Glycyl-L-methionine transport via ABC system, encoded by HMPREF9986_RS06470 or HMPREF9986_RS06460 or HMPREF9986_RS06465 or HMPREF9986_RS07890 or HMPREF9986_RS06475. MetaNetX MNXR66730.
- ATP [cytosol] + Glycylphenylalanine [extracellular space] + Water [cytosol] -> ADP [cytosol] + Glycylphenylalanine [cytosol] + proton [cytosol] + hydrogenphosphate [cytosol]. Glycyl-L-phenylalanine transport via ABC system, encoded by HMPREF9986_RS06470 or HMPREF9986_RS06460 or HMPREF9986_RS06465 or HMPREF9986_RS07890 or HMPREF9986_RS06475. MetaNetX MNXR29610.
- ATP [cytosol] + Glycylproline [extracellular space] + Water [cytosol] -> ADP [cytosol] + Glycylproline [cytosol] + proton [cytosol] + hydrogenphosphate [cytosol]. Glycyl-L-proline transport via ABC system, encoded by HMPREF9986_RS06470 or HMPREF9986_RS06460 or HMPREF9986_RS06465 or HMPREF9986_RS07890 or HMPREF9986_RS06475. MetaNetX MNXR27780.
- ATP [cytosol] + Glycyl-L-tyrosine [extracellular space] + Water [cytosol] -> ADP [cytosol] + Glycyl-L-tyrosine [cytosol] + proton [cytosol] + hydrogenphosphate [cytosol]. Glycyl-L-tyrosine transport via ABC system, encoded by HMPREF9986_RS06470 or HMPREF9986_RS06460 or HMPREF9986_RS06465 or HMPREF9986_RS07890 or HMPREF9986_RS06475. MetaNetX MNXR29611.
- Glycine [extracellular space] + proton [extracellular space] <-> Glycine [cytosol] + proton [cytosol]. Glycine Reversible Transport via Proton Symport, encoded by 979208.3.1598_7.peg or 979208.3.29_7.peg or 979208.3.542_7.peg. MetaNetX MNXR100368.
- Water [extracellular space] <-> Water [cytosol]. H2O Transport via Diffusion, no gene assigned. MetaNetX MNXR98641.
- ATP [cytosol] + Water [cytosol] + Protoheme [extracellular space] -> ADP [cytosol] + proton [cytosol] + Protoheme [cytosol] + hydrogenphosphate [cytosol]. Heme transport via ABC system (EC 3.6.3.41), encoded by HMPREF9986_RS03305 and HMPREF9986_RS03295 and HMPREF9986_RS03300. MetaNetX MNXR76153.
- ATP [cytosol] + Water [cytosol] + Hg2+ [cytosol] -> ADP [cytosol] + proton [cytosol] + Hg2+ [extracellular space] + hydrogenphosphate [cytosol]. Mercury (Hg+2) ABC transporter, encoded by HMPREF9986_RS01125 or HMPREF9986_RS00205. MetaNetX MNXR2956.
- L-histidine [cytosol] <-> L-histidine [extracellular space]. Transport of L-Histidine by Y+ Transporter, encoded by 979208.3.2348_16.peg.
- 4-Amino-5-hydroxymethyl-2-methylpyrimidine [extracellular space] + ATP [cytosol] + Water [cytosol] -> 4-Amino-5-hydroxymethyl-2-methylpyrimidine [cytosol] + ADP [cytosol] + proton [cytosol] + hydrogenphosphate [cytosol]. Hydroxymethylpyrimidine transport via ABC, encoded by 979208.3.1938_28.peg or 979208.3.1939_29.peg.
- proton [extracellular space] + L-isoleucine [extracellular space] <-> proton [cytosol] + L-isoleucine [cytosol]. L-isoleucine reversible transport via proton symport, encoded by HMPREF9986_RS10530 or HMPREF9986_RS11085. MetaNetX MNXR3095.
- L-isoleucine [extracellular space] + Sodium [extracellular space] -> L-isoleucine [cytosol] + Sodium [cytosol]. Transport of L-Isoleucine  via Sodium Symport, encoded by 979208.3.261_27.peg or 979208.3.823_27.peg. MetaNetX MNXR100823.
- proton + Indolepyruvate <-> Carbon dioxide + indol-3-ylacetaldehyde in the cytosol. Indole-3-pyruvate decarboxylase (EC 4.1.1.43, 4.1.1.74), encoded by HMPREF9986_RS11275. MetaNetX MNXR3106.
- proton [extracellular space] + Inosine [extracellular space] <-> proton [cytosol] + Inosine [cytosol]. Inosine Transport in via Proton Symport, Reversible, encoded by HMPREF9986_RS00640. MetaNetX MNXR100850.
- Lactose [extracellular space] + Phosphoenolpyruvate [cytosol] -> Lactose 6-phosphate [cytosol] + Pyruvate [cytosol]. Lactose transport via PEP:Pyr PTS (EC 2.8.3.1), encoded by HMPREF9986_RS03370 or HMPREF9986_RS03375 or HMPREF9986_RS03370. MetaNetX MNXR3198.
- proton [extracellular space] + L-leucine [extracellular space] <-> proton [cytosol] + L-leucine [cytosol]. L-leucine reversible transport via proton symport, encoded by HMPREF9986_RS10530 or HMPREF9986_RS11085. MetaNetX MNXR3223.
- L-leucine [extracellular space] + Sodium [extracellular space] -> L-leucine [cytosol] + Sodium [cytosol]. Transport of L-Leucine via Sodium Symport, encoded by 979208.3.261_27.peg or 979208.3.823_27.peg. MetaNetX MNXR101056.
- proton [extracellular space] + L-lactate [extracellular space] <-> proton [cytosol] + L-lactate [cytosol]. L-Lactate Reversible Transport via Proton Symport, encoded by HMPREF9986_RS03905 or EQW00_RS02930. MetaNetX MNXR101277.
- L-malate [extracellular space] + Sodium [extracellular space] <-> L-malate [cytosol] + Sodium [cytosol]. na1[c]/malate symporter, encoded by HMPREF9986_RS08100. MetaNetX MNXR27594.
- proton [extracellular space] + L-malate [extracellular space] <-> proton [cytosol] + L-malate [cytosol]. L-malate reversible transport via proton symport, encoded by HMPREF9986_RS08100. MetaNetX MNXR3409.
- ATP [cytosol] + Water [cytosol] + Maltose [extracellular space] -> ADP [cytosol] + proton [cytosol] + Maltose [cytosol] + hydrogenphosphate [cytosol]. maltose transport via ABC system (EC 3.6.3.19), encoded by HMPREF9986_RS10450. MetaNetX MNXR3403.
- Maltose [extracellular space] + Phosphoenolpyruvate [cytosol] -> Maltose 6-phosphate [cytosol] + Pyruvate [cytosol]. maltose transport via PEP:Pyr PTS, encoded by unknown genes and HMPREF9986_RS02495 and unknown gene. MetaNetX MNXR3404.
- D-Mannose 6-phosphate [extracellular space] + 2 hydrogenphosphate [cytosol] -> D-Mannose 6-phosphate [cytosol] + 2 hydrogenphosphate [extracellular space]. Mannose-6-phosphate transport via phosphate antiport, encoded by HMPREF9986_RS00090. MetaNetX MNXR3419.
- ATP [cytosol] + Water [cytosol] + D-Mannose [extracellular space] -> ADP [cytosol] + proton [cytosol] + D-Mannose [cytosol] + hydrogenphosphate [cytosol]. mannose transport via ABC transporter, no gene assigned.
- D-Mannose [extracellular space] + Phosphoenolpyruvate [cytosol] -> D-Mannose 6-phosphate [cytosol] + Pyruvate [cytosol]. D-mannose transport via PEP:Pyr PTS, encoded by unknown gene and HMPREF9986_RS11200 and HMPREF9986_RS02495 and HMPREF9986_RS11200 and HMPREF9986_RS11200. MetaNetX MNXR3429.
- ATP [cytosol] + Water [cytosol] + L-methionyl-L-alanine [extracellular space] -> ADP [cytosol] + proton [cytosol] + L-methionyl-L-alanine [cytosol] + hydrogenphosphate [cytosol]. L-methionyl-L-alanine transport via ABC system, encoded by HMPREF9986_RS06470 or HMPREF9986_RS06460 or HMPREF9986_RS06465 or HMPREF9986_RS07890 or HMPREF9986_RS06475. MetaNetX MNXR79907.
- ATP [cytosol] + Water [cytosol] + D-Methionine [extracellular space] -> ADP [cytosol] + proton [cytosol] + D-Methionine [cytosol] + hydrogenphosphate [cytosol]. D-methionine transport via ABC system, encoded by (HMPREF9986_RS06930 or WP_002468872.1 or HMPREF9986_RS05825 or gmpC) and unknown gene and (HMPREF9986_RS06935 or HMPREF9986_RS05820). MetaNetX MNXR3489.
- ATP [cytosol] + Water [cytosol] + L-Methionine Sulfoxide [extracellular space] -> ADP [cytosol] + proton [cytosol] + L-Methionine Sulfoxide [cytosol] + hydrogenphosphate [cytosol]. L-methionine S-oxide transport via ABC system, encoded by (HMPREF9986_RS06935 or HMPREF9986_RS05820) and unknown gene and (gmpC or WP_002468872.1 or HMPREF9986_RS05825 or HMPREF9986_RS06930). MetaNetX MNXR3496.
- ATP [cytosol] + Water [cytosol] + L-methionine-R-sulfoxide [extracellular space] -> ADP [cytosol] + proton [cytosol] + L-methionine-R-sulfoxide [cytosol] + hydrogenphosphate [cytosol]. L-methionine R-oxide transport via ABC system, encoded by unknown gene and (HMPREF9986_RS06930 or HMPREF9986_RS05825 or WP_002468872.1 or gmpC) and (HMPREF9986_RS05820 or HMPREF9986_RS06935). MetaNetX MNXR27805.
- ATP [cytosol] + Water [cytosol] + L-methionine [extracellular space] -> ADP [cytosol] + proton [cytosol] + L-methionine [cytosol] + hydrogenphosphate [cytosol]. L-methionine transport via ABC system, encoded by 979208.3.1021_23.peg or 979208.3.1256_25.peg or 979208.3.1257_24.peg or 979208.3.1258_23.peg. MetaNetX MNXR3503.
- proton [extracellular space] + L-methionine [extracellular space] <-> proton [cytosol] + L-methionine [cytosol]. L-methionine reversible transport via proton symport, encoded by 979208.3.2356.peg.
- Menaquinone 8 [cytosol] <-> Menaquinone 8 [extracellular space]. Menaquinone Secretion/ Uptake (Menaquinone 8), no gene assigned.
- D-Mannitol [extracellular space] + Phosphoenolpyruvate [cytosol] -> D-Mannitol 1-phosphate [cytosol] + Pyruvate [cytosol]. mannitol transport via PEP:Pyr PTS, encoded by HMPREF9986_RS02495 and unknown genes. MetaNetX MNXR38088.
- ATP [cytosol] + Water [cytosol] + Mn2+ [extracellular space] -> ADP [cytosol] + proton [cytosol] + Mn2+ [cytosol] + hydrogenphosphate [cytosol]. manganese transport via ABC system (EC 3.6.3.35), encoded by HMPREF9986_RS08730 and unknown gene and HMPREF9986_RS08725 and HMPREF9986_RS08720. MetaNetX MNXR19986.
- proton [extracellular space] + Mn2+ [extracellular space] -> proton [cytosol] + Mn2+ [cytosol]. manganese transport in via proton symport, encoded by HMPREF9986_RS06705 or HMPREF9986_RS00245. MetaNetX MNXR69476.
- Menaquinone 7 [cytosol] -> Menaquinone 7 [extracellular space]. Menaquinone 7 secretion, no gene assigned.
- proton [cytosol] + Nicotinate [cytosol] <-> proton [extracellular space] + Nicotinate [extracellular space]. Nicotinic acid transport by proton symport reversible, no gene assigned.
- proton [extracellular space] + Sodium [cytosol] -> proton [cytosol] + Sodium [extracellular space]. sodium transport out via proton antiport, encoded by HMPREF9986_RS04470 or (HMPREF9986_RS08715 or HMPREF9986_RS06545) or ((HMPREF9986_RS04745 or WP_002474341.1) and (HMPREF9986_RS08715 or HMPREF9986_RS06545)).
- Ammonium [extracellular space] <-> Ammonium [cytosol]. Transport of Ammonium ion (EC 3.2.1.18), no gene assigned. MetaNetX MNXR82602.
- Nitrite [cytosol] + Nitrate [extracellular space] -> Nitrite [extracellular space] + Nitrate [cytosol]. nitrate transport in via nitrite antiport, encoded by 979208.3.1631_9.peg.
- O2 [extracellular space] -> O2 [cytosol]. O2 transport in via diffusion, no gene assigned.
- oxalate(2-) [cytosol] -> oxalate(2-) [extracellular space]. Oxalate secretion by diffusion, no gene assigned.
- ATP [cytosol] + Water [cytosol] + Lead [cytosol] -> ADP [cytosol] + proton [cytosol] + Lead [extracellular space] + hydrogenphosphate [cytosol]. Lead (Pb+2) ABC transporter, encoded by HMPREF9986_RS01125 or HMPREF9986_RS00205. MetaNetX MNXR94339.
- Pimelate [extracellular space] <-> Pimelate [cytosol]. pimelate transport via diffusion, reversible, no gene assigned.
- ATP [cytosol] + Water [cytosol] + hydrogenphosphate [extracellular space] -> ADP [cytosol] + proton [cytosol] + 2 hydrogenphosphate [cytosol]. phosphate transport via ABC system (EC 3.6.3.27), encoded by HMPREF9986_RS10635 and unknown gene and HMPREF9986_RS10630 and HMPREF9986_RS10625. MetaNetX MNXR4293.
- proton [extracellular space] + hydrogenphosphate [extracellular space] <-> proton [cytosol] + hydrogenphosphate [cytosol]. Transport of Orthophosphate (EC 3.2.1.18), encoded by HMPREF9986_RS11040. MetaNetX MNXR4295.
- Sodium [extracellular space] + (R)-Pantothenate [extracellular space] -> Sodium [cytosol] + (R)-Pantothenate [cytosol]. Pantothenate sodium symporter, encoded by 979208.3.1995_1.peg. MetaNetX MNXR103054.
- proton [cytosol] + Diphosphate [cytosol] -> proton [extracellular space] + Diphosphate [extracellular space]. Diphosphate export via proton symport, encoded by HMPREF9986_RS11040. MetaNetX MNXR29077.
- Sodium [extracellular space] + L-proline [extracellular space] <-> Sodium [cytosol] + L-proline [cytosol]. proline transporter, encoded by HMPREF9986_RS02265. MetaNetX MNXR4455.
- Ornithine [cytosol] + Putrescine [extracellular space] <-> Ornithine [extracellular space] + Putrescine [cytosol]. putrescine/ornithine antiporter, encoded by HMPREF9986_RS06825. MetaNetX MNXR32286.
- L-arginine [extracellular space] + Ornithine [cytosol] <-> L-arginine [cytosol] + Ornithine [extracellular space]. Y+Lat2 Utilized Transport, encoded by 979208.3.108.peg or 979208.3.2262.peg or 979208.3.812.peg or 979208.3.813.peg. MetaNetX MNXR30738.
- ATP [cytosol] + Water [cytosol] + Putrescine [extracellular space] -> ADP [cytosol] + proton [cytosol] + hydrogenphosphate [cytosol] + Putrescine [cytosol]. Putrescine-ABC transport (EC 3.6.3.31), encoded by unknown gene and HMPREF9986_RS06735 and HMPREF9986_RS06725 and unknown genes and HMPREF9986_RS06720 and HMPREF9986_RS06730. MetaNetX MNXR29076.
- proton [extracellular space] + Putrescine [extracellular space] -> proton [cytosol] + Putrescine [cytosol]. putrescine transport in via proton symport, encoded by HMPREF9986_RS06825. MetaNetX MNXR4520.
- ATP [cytosol] + Water [cytosol] + Pyridoxal [extracellular space] -> ADP [cytosol] + proton [cytosol] + hydrogenphosphate [cytosol] + Pyridoxal [cytosol]. Pyridoxal transport via ECF transporter, no gene assigned.
- ATP [cytosol] + Water [cytosol] + Ubiquinone-8 [extracellular space] -> ADP [cytosol] + proton [cytosol] + hydrogenphosphate [cytosol] + Ubiquinone-8 [cytosol]. Ubiquinone-8 uptake via ABC transporter, no gene assigned.
- ATP [cytosol] + Water [cytosol] + Riboflavin [extracellular space] -> ADP [cytosol] + proton [cytosol] + hydrogenphosphate [cytosol] + Riboflavin [cytosol]. Riboflavin Transport (ATP Dependent), encoded by 979208.3.347.peg. MetaNetX MNXR104031.
- ATP [cytosol] + Water [cytosol] + D-ribose [extracellular space] -> ADP [cytosol] + proton [cytosol] + hydrogenphosphate [cytosol] + D-ribose [cytosol]. D-ribose transport via ABC system (EC 3.6.3.17), encoded by HMPREF9986_RS04565. MetaNetX MNXR69860.
- Phosphoenolpyruvate [cytosol] + Salicin [extracellular space] -> Pyruvate [cytosol] + Salicin 6-phosphate [cytosol]. salicin transport via PEP:Pyr PTS, encoded by unknown genes and HMPREF9986_RS02495 and unknown genes. MetaNetX MNXR55898.
- Phosphoenolpyruvate [cytosol] + D-glucitol [extracellular space] -> Pyruvate [cytosol] + D-Sorbitol 6-phosphate [cytosol]. D sorbitol transport via PEPPyr PTS, encoded by HMPREF9986_RS02495 and unknown genes. MetaNetX MNXR4785.
- proton [extracellular space] + L-serine [extracellular space] <-> proton [cytosol] + L-serine [cytosol]. L-serine reversible transport via proton symport, encoded by HMPREF9986_RS09245 or HMPREF9986_RS11610 or HMPREF9986_RS04170. MetaNetX MNXR104352.
- ATP [cytosol] + Water [cytosol] + Siroheme [extracellular space] -> ADP [cytosol] + proton [cytosol] + hydrogenphosphate [cytosol] + Siroheme [cytosol]. Siroheme transport via ABC system, no gene assigned.
- proton [extracellular space] + sulfate [extracellular space] <-> proton [cytosol] + sulfate [cytosol]. sulfate transport in via proton symport, no gene assigned. MetaNetX MNXR4870.
- ATP [cytosol] + Water [cytosol] + Spermidine [extracellular space] -> ADP [cytosol] + proton [cytosol] + hydrogenphosphate [cytosol] + Spermidine [cytosol]. spermidine transport via ABC system (EC 3.6.3.31), encoded by unknown gene and HMPREF9986_RS06720 and unknown gene and HMPREF9986_RS06730 and HMPREF9986_RS06735 and HMPREF9986_RS06725 and unknown gene. MetaNetX MNXR29075.
- proton [extracellular space] + Succinate [extracellular space] <-> proton [cytosol] + Succinate [cytosol]. succinate transport via proton symport, no gene assigned. MetaNetX MNXR4949.
- Phosphoenolpyruvate [cytosol] + Sucrose [extracellular space] -> Pyruvate [cytosol] + Sucrose 6-phosphate [cytosol]. sucrose transport via PEP:Pyr PTS (EC 2.7.1.69), encoded by HMPREF9986_RS02495 and HMPREF9986_RS03955 and unknown gene and HMPREF9986_RS03955. MetaNetX MNXR4963.
- proton [extracellular space] + Thymidine [extracellular space] <-> proton [cytosol] + Thymidine [cytosol]. Thymidine Transport in via Proton Symport Reversible, encoded by HMPREF9986_RS00640. MetaNetX MNXR5042.
- ATP [cytosol] + Water [cytosol] + Thiamin [extracellular space] -> ADP [cytosol] + proton [cytosol] + hydrogenphosphate [cytosol] + Thiamin [cytosol]. thiamine transport via ABC system, encoded by 979208.3.785_23.peg. MetaNetX MNXR5051.
- proton [extracellular space] + L-threonine [extracellular space] <-> proton [cytosol] + L-threonine [cytosol]. L-threonine reversible transport via proton symport, no gene assigned. MetaNetX MNXR5067.
- Phosphoenolpyruvate [cytosol] + Trehalose [extracellular space] -> Pyruvate [cytosol] + alpha,alpha-Trehalose 6-phosphate [cytosol]. trehalose transport via PEP:Pyr PTS (EC 2.7.1.69), encoded by unknown genes and HMPREF9986_RS02495. MetaNetX MNXR5126.
- proton [extracellular space] + uracil [extracellular space] -> proton [cytosol] + uracil [cytosol]. uracil transport in via proton symport, encoded by HMPREF9986_RS05205.
- Urea [extracellular space] <-> Urea [cytosol]. Urea Transport via Facilitate Diffusion, encoded by HMPREF9986_RS03745. MetaNetX MNXR105156.
- proton [extracellular space] + Uridine [extracellular space] <-> proton [cytosol] + Uridine [cytosol]. Uridine Transport in via Proton Symport Reversible, encoded by HMPREF9986_RS00640. MetaNetX MNXR5310.
- proton [extracellular space] + L-valine [extracellular space] <-> proton [cytosol] + L-valine [cytosol]. L-valine reversible transport via proton symport, encoded by HMPREF9986_RS11085 or HMPREF9986_RS10530. MetaNetX MNXR5323.
- Sodium [extracellular space] + L-valine [extracellular space] -> Sodium [cytosol] + L-valine [cytosol]. L-Valine Transport in via Sodium Symport, encoded by 979208.3.261_27.peg or 979208.3.823_27.peg. MetaNetX MNXR105189.
- proton [extracellular space] + Xanthine [extracellular space] -> proton [cytosol] + Xanthine [cytosol]. xanthine transport in via proton symport, encoded by 979208.3.990.peg.
- Chloride [extracellular space] <-> Chloride [cytosol]. Major Facilitator(MFS) TCDB:2.A.1.14.6, no gene assigned. MetaNetX MNXR1218.
- 7-Aminoclonazepam [extracellular space] <-> 7-Aminoclonazepam [cytosol]. 7-Aminoclonazepam transport, reversible, hypothetical reaction, no gene assigned.
- 7-Amino Nitrozepam [extracellular space] <-> 7-Amino Nitrozepam [cytosol]. 7-Amino Nitrozepam transport, reversible, hypothetical reaction, no gene assigned.
- Chloramphenicol [extracellular space] <-> Chloramphenicol [cytosol]. Chloramphenicol transport, reversible, hypothetical reaction, no gene assigned.
- Clonazepam [extracellular space] <-> Clonazepam [cytosol]. Clonazepam transport, reversible, hypothetical reaction, no gene assigned.
- Nitrosochloramphenicol [extracellular space] <-> Nitrosochloramphenicol [cytosol]. Nitrosochloramphenicol transport, reversible, hypothetical reaction, no gene assigned.
- Nitrazepam, Benzalin, Neozepam [extracellular space] <-> Nitrazepam, Benzalin, Neozepam [cytosol]. Nitrazepam transport, reversible, hypothetical reaction, no gene assigned.
- ATP [cytosol] + Cu2+ [extracellular space] + Water [cytosol] -> ADP [cytosol] + Cu2+ [cytosol] + proton [cytosol] + hydrogenphosphate [cytosol]. Copper transport via ABC system (EC 3.6.3.4), encoded by HMPREF9986_RS00205 or WP_002498803.1 or HMPREF9986_RS01125 or HMPREF9986_RS04715. MetaNetX MNXR19990.
- ATP [cytosol] + Cu2+ [cytosol] + Water [cytosol] -> ADP [cytosol] + Cu2+ [extracellular space] + proton [cytosol] + hydrogenphosphate [cytosol]. Copper export via ATPase (EC 3.6.3, 3.6.3.4), encoded by HMPREF9986_RS01125 or HMPREF9986_RS04715 or HMPREF9986_RS00205 or WP_002498803.1. MetaNetX MNXR19990.
- ATP [cytosol] + Water [cytosol] + magnesium [extracellular space] -> ADP [cytosol] + proton [cytosol] + magnesium [cytosol] + hydrogenphosphate [cytosol]. magnesium transport via ABC system (EC 3.6.3.2), no gene assigned. MetaNetX MNXR3513.
- magnesium [cytosol] <-> magnesium [extracellular space]. magnesium transport in/out via permease (no H+), encoded by WP_001829287.1 or (HMPREF9986_RS03820 or HMPREF9986_RS03950). MetaNetX MNXR3516.